Transport, ABC system in an organism or community that the file does not name
Subsystem of SRR9275141.asm1 (Gibbons-Lab/2021_microbiome_course_data), a genome-scale metabolic model of an organism or community that the file does not name. It holds 5 reactions and 10 genes.
The model file names no subsystems; reactions are grouped by the subsystem or pathway that their identifiers have in BiGG, VMH, KEGG or MetaCyc, so a group may be only a fragment of its pathway.

- 4-Aminobutanoate [periplasm] + ATP [cytosol] + H2O [cytosol] → 4-Aminobutanoate [cytosol] + ADP [cytosol] + H+ [cytosol] + Phosphate [cytosol]. GABA transport via ABC system  periplasm, encoded by k141_45_100.
- L-alanine-L-glutamate [periplasm] + ATP [cytosol] + H2O [cytosol] → L-alanine-L-glutamate [cytosol] + ADP [cytosol] + H+ [cytosol] + Phosphate [cytosol]. L Alaninylglutamate  LalaLglu  transport via ABC system  periplasm, encoded by (k141_26_102 and k141_26_61 and k141_36_40 and k141_42_179) or (k141_26_102 and k141_26_61 and k141_36_40 and k141_42_179 and k141_42_183).
- ATP [cytosol] + H2O [cytosol] + Phenylacetaldehyde [periplasm] → ADP [cytosol] + H+ [cytosol] + Phenylacetaldehyde [cytosol] + Phosphate [cytosol]. Phenylacetaldehyde transport via ABC system  periplasm, encoded by k141_12_16.
- ATP [cytosol] + H2O [cytosol] + Phenethylamine [periplasm] → ADP [cytosol] + H+ [cytosol] + Phenethylamine [cytosol] + Phosphate [cytosol]. Phenyl ethylamine transport via ABC system  periplasm, encoded by k141_12_16.
- ATP [cytosol] + H2O [cytosol] + Urea [periplasm] → ADP [cytosol] + H+ [cytosol] + Phosphate [cytosol] + Urea [cytosol]. Urea transport via ABC system (periplasm), encoded by k141_14_45 and k141_14_46 and k141_14_48.